# Arginine and proline metabolism - Providencia stuartii ATCC 33672
KEGG pathway psx00330
Organism: Providencia stuartii ATCC 33672 (Prokaryotes > Bacteria > Enterobacteria > Providencia)
Derived from the reference map by orthology, which does not show that the pathway is active here.
Class: Metabolism > Amino acid metabolism

## Proline biosynthesis, glutamate => proline (module M00015, complete in this genome)
(1) L-Glutamate => L-Glutamyl 5-phosphate. ATP + L-Glutamate <=> ADP + L-Glutamyl 5-phosphate (R00239, EC 2.7.2.11). Catalysed by glutamate 5-kinase: proB (DR96_2065).
(2) L-Glutamyl 5-phosphate => L-Glutamate 5-semialdehyde. L-Glutamate 5-semialdehyde + Orthophosphate + NADP+ <=> L-Glutamyl 5-phosphate + NADPH + H+ (R03313, EC 1.2.1.41). Catalysed by glutamate-5-semialdehyde dehydrogenase: proA (DR96_2066).
(3) L-Glutamate 5-semialdehyde <=> (S)-1-Pyrroline-5-carboxylate. L-Glutamate 5-semialdehyde <=> (S)-1-Pyrroline-5-carboxylate + H2O (R03314). Non-enzymatic.
(4) (S)-1-Pyrroline-5-carboxylate <=> L-Proline. L-Proline + NADP+ <=> (S)-1-Pyrroline-5-carboxylate + NADPH + H+ (R01251, EC 1.5.1.2). Catalysed by pyrroline-5-carboxylate reductase: proC (DR96_2032).

## Proline degradation, proline => glutamate (module M00970, complete in this genome)
(1) L-Proline => (S)-1-Pyrroline-5-carboxylate. L-Proline + Quinone <=> (S)-1-Pyrroline-5-carboxylate + Hydroquinone (R01253, EC 1.5.5.2). Catalysed by RHH-type transcriptional regulator, proline utilization regulon repressor / proline dehydrogenase / delta 1-pyrroline-5-carboxylate dehydrogenase: putA (DR96_2532).
(2) (S)-1-Pyrroline-5-carboxylate <=> L-Glutamate 5-semialdehyde. L-Glutamate 5-semialdehyde <=> (S)-1-Pyrroline-5-carboxylate + H2O (R03314). Non-enzymatic.
(3) L-Glutamate 5-semialdehyde => L-Glutamate. L-Glutamate 5-semialdehyde + NADP+ + H2O <=> L-Glutamate + NADPH + H+ (R13148, EC 1.2.1.88). Catalysed by RHH-type transcriptional regulator, proline utilization regulon repressor / proline dehydrogenase / delta 1-pyrroline-5-carboxylate dehydrogenase: putA.

## GABA biosynthesis, prokaryotes, putrescine => GABA (module M00136, partly present)
(1) Putrescine => gamma-L-Glutamylputrescine. Reaction R07414. No gene is listed for this step.
(2) gamma-L-Glutamylputrescine => gamma-Glutamyl-gamma-aminobutyraldehyde. gamma-L-Glutamylputrescine + H2O + Oxygen <=> gamma-Glutamyl-gamma-aminobutyraldehyde + Ammonia + Hydrogen peroxide (R07415, EC 1.4.3.-). Catalysed by gamma-glutamylputrescine oxidase: DR96_1659.
(3) gamma-Glutamyl-gamma-aminobutyraldehyde => 4-(L-gamma-Glutamylamino)butanoate. gamma-Glutamyl-gamma-aminobutyraldehyde + NAD+ + H2O <=> 4-(L-gamma-Glutamylamino)butanoate + NADH + H+ (R07417, EC 1.2.1.99). Catalysed by 4-(gamma-glutamylamino)butanal dehydrogenase: DR96_2928. Alternatively: gamma-Glutamyl-gamma-aminobutyraldehyde + NADP+ + H2O <=> 4-(L-gamma-Glutamylamino)butanoate + NADPH + H+ (R07418, EC 1.2.1.99). Catalysed by 4-(gamma-glutamylamino)butanal dehydrogenase: DR96_2928.
(4) 4-(L-gamma-Glutamylamino)butanoate => 4-Aminobutanoate. Reaction R07419. No gene is listed for this step.

## Polyamine biosynthesis, arginine => agmatine => putrescine => spermidine (module M00133, partly present)
(1) L-Arginine => Agmatine. L-Arginine <=> Agmatine + CO2 (R00566, EC 4.1.1.19). Catalysed by arginine decarboxylase: adiA (DR96_1435); arginine decarboxylase: speA (DR96_3959).
(2) Agmatine => Putrescine. Agmatine + H2O <=> Putrescine + Urea (R01157, EC 3.5.3.11). Catalysed by agmatinase: speB (DR96_3958).
(3) New starting compound: S-Adenosyl-L-methionine => S-Adenosylmethioninamine. Reaction R00178. No gene is listed for this step.
(4) S-Adenosylmethioninamine + Putrescine => Spermidine. Reaction R01920. No gene is listed for this step.

## Further reactions
(S)-1-Pyrroline-5-carboxylate <=> L-Proline. L-Proline + NAD+ <=> (S)-1-Pyrroline-5-carboxylate + NADH + H+ (R01248, EC 1.5.1.2). Catalysed by pyrroline-5-carboxylate reductase: proC.
L-Ornithine => Putrescine. L-Ornithine <=> Putrescine + CO2 (R00670, EC 4.1.1.17). Catalysed by ornithine decarboxylase: DR96_1582.
4-Guanidinobutanamide => 4-Guanidinobutanoate. 4-Guanidinobutanamide + H2O <=> 4-Guanidinobutanoate + Ammonia (R03180, EC 3.5.1.4). Catalysed by amidase: amiE (DR96_2497).
Putrescine => N-Acetylputrescine. Acetyl-CoA + Putrescine <=> CoA + N-Acetylputrescine (R01154, EC 2.3.1.57). Catalysed by diamine N-acetyltransferase: DR96_1851, DR96_3069, speG (DR96_3414), DR96_704.
L-Glutamate 5-semialdehyde => L-Glutamate. L-Glutamate 5-semialdehyde + NAD+ + H2O <=> L-Glutamate + NADH + H+ (R00245, EC 1.2.1.88). Catalysed by RHH-type transcriptional regulator, proline utilization regulon repressor / proline dehydrogenase / delta 1-pyrroline-5-carboxylate dehydrogenase: putA.
(S)-1-Pyrroline-5-carboxylate => L-Glutamate. (S)-1-Pyrroline-5-carboxylate + NAD+ + 2 H2O <=> L-Glutamate + NADH + H+ (R00707, EC 1.2.1.88). Catalysed by RHH-type transcriptional regulator, proline utilization regulon repressor / proline dehydrogenase / delta 1-pyrroline-5-carboxylate dehydrogenase: putA.
L-1-Pyrroline-3-hydroxy-5-carboxylate => Hydroxyproline. Hydroxyproline + NAD+ <=> L-1-Pyrroline-3-hydroxy-5-carboxylate + NADH + H+ (R03291, EC 1.5.1.2). Catalysed by pyrroline-5-carboxylate reductase: proC.
L-1-Pyrroline-3-hydroxy-5-carboxylate => Hydroxyproline. Hydroxyproline + NADP+ <=> L-1-Pyrroline-3-hydroxy-5-carboxylate + NADPH + H+ (R03293, EC 1.5.1.2). Catalysed by pyrroline-5-carboxylate reductase: proC.
L-4-Hydroxyglutamate semialdehyde => L-erythro-4-Hydroxyglutamate. L-erythro-4-Hydroxyglutamate + NADH + H+ <=> L-4-Hydroxyglutamate semialdehyde + NAD+ + H2O (R05051, EC 1.2.1.88). Catalysed by RHH-type transcriptional regulator, proline utilization regulon repressor / proline dehydrogenase / delta 1-pyrroline-5-carboxylate dehydrogenase: putA.
L-erythro-4-Hydroxyglutamate => (4R)-4-Hydroxy-2-oxoglutarate. L-erythro-4-Hydroxyglutamate + 2-Oxoglutarate <=> (4R)-4-Hydroxy-2-oxoglutarate + L-Glutamate (R05052, EC 2.6.1.1). Catalysed by aspartate aminotransferase: aspC (DR96_2414).
L-erythro-4-Hydroxyglutamate => (4R)-4-Hydroxy-2-oxoglutarate. D-Aspartate + (4R)-4-Hydroxy-2-oxoglutarate <=> Oxaloacetate + L-erythro-4-Hydroxyglutamate (R05053, EC 2.6.1.21). Catalysed by D-alanine transaminase: DR96_3552.
L-1-Pyrroline-3-hydroxy-5-carboxylate => L-erythro-4-Hydroxyglutamate. L-1-Pyrroline-3-hydroxy-5-carboxylate + NAD+ + 2 H2O <=> L-erythro-4-Hydroxyglutamate + NADH + H+ (R04444, EC 1.2.1.88). Catalysed by RHH-type transcriptional regulator, proline utilization regulon repressor / proline dehydrogenase / delta 1-pyrroline-5-carboxylate dehydrogenase: putA.
L-1-Pyrroline-3-hydroxy-5-carboxylate => L-erythro-4-Hydroxyglutamate. L-1-Pyrroline-3-hydroxy-5-carboxylate + NADP+ + 2 H2O <=> L-erythro-4-Hydroxyglutamate + NADPH + H+ (R04445, EC 1.2.1.88). Catalysed by RHH-type transcriptional regulator, proline utilization regulon repressor / proline dehydrogenase / delta 1-pyrroline-5-carboxylate dehydrogenase: putA.

## Modules complete in this genome
Proline biosynthesis, glutamate => proline (M00015)
Proline degradation, proline => glutamate (M00970)
